NT5021 (franciscozorrilla/melanie_screen_GEMs): Exchange and demand reactions
Organism: an organism or community that the file does not name
211 reactions.

Boundary reactions, extracellular space, both ways: (R)-Propane-1,2-diol; (S)-Propane-1,2-diol; D-Glucose; H2O; 1,4-alpha-D-glucan; Meso-2,6-Diaminoheptanedioate; H+; Bicarbonate; 2 Hydroxymethyl phenol; 2-Oxobutanoate; 2-Phosphoglycolate; 3,4-Dihydroxybenzoate; L-Leucine; 3'-AMP; 3'-cmp; 3'-GMP; 3 Hydroxyphenylacetic acid; 3-Methylbutanoic acid; L-alanine-D-glutamate-meso-2,6-diaminoheptanedioate; 3'-UMP; 4-Hydroxybenzaldehyde; 4-Hydroxy-benzyl alcohol; L-Alanine; Chloride; L-alanine-D-glutamate-meso-2,6-diaminoheptanedioate-D-alanine; L-Arabinose; L Arabinitol; Acetaldehyde; N-Acetyl-D-glucosamine 1-phosphate; N-Acetyl-D-glucosamine; Acetate; Choline; N-Acetyl-D-mannosamine; N-Acetylmuramate; N-Acetylneuraminate; Phosphate; O-Acetyl-L-serine; R Acetoin; Adenosine; Ammonium; L-Asparagine; L-Cysteine; D-Alanine; L-Glutamine; Glycine; L-Threonine; L-Arginine; AMP; Cys-Gly; Maltose; N-Acetyl-D-glucosamine(anhydrous)N-Acetylmuramic acid; D Arabinose; Fe3+; Arbutin; L-Lysine; Ornithine; L-Aspartate; L-Phenylalanine; Arsenite; Arsenate; Potassium; L-Proline; Cellobiose; Methanol; Butanol; Butanesulfonate; Butyrate (n-C4:0); Benzoate; Calcium; Choline sulfate; N,N'-diacetylchitobiose; Citrate; Magnesium; Mn2+; Co2+; Zinc; Formate; Cold adapted KDO(2)-lipid (A); Oxalate; CO2; Core oligosaccharide lipid A; P-Cresol; Cytosine; Cu2+; Cu+; Cyanate; O2; L-Glutamate; Diacetyl; 2-3-dihydroxybenzoylserine trimer; Dimethyl sulfide; Dimethyl sulfoxide; Deoxyribose; D-Serine; Outer Membrane Cytochrome c type oxidized (low potential); Outer Membrane Cytochrome c type reduced 1(low potential); Phosphoethanolamine KDO(2)-lipid (A); Ethanolamine; Ethanesulfonate; Ethanol; H2; Formaldehyde; Fe2+; Fe(III)dicitrate; Enterochelin; Fe-enterobactin; Folate; D-Fructose; L-Fucose; D-Glucose 1-phosphate; Sn-Glycero-3-phosphoethanolamine; Glycerophosphoglycerol; Sn-Glycero-3-phospho-1-inositol; D-Galactose; Galactomannan(n=4 repeat units mannose, alpha-1,4 man); Galactomannan(n=6 repeat units mannose, alpha-1,4 man); Galactitol; D-Glucosamine; Reduced glutathione; Glucomannan (n=4 repeat units, glc beta-1,4 man); Glucomannan (n=6 repeat units, glc beta-1,4 man); D-Glucuronate; Beta-1,3/1,4-glucan (Barley, n=6, Glc beta1->3,4 Glc); Beta-1,3/1,4-glucan (Barley, n=4, Glc beta1->3,4 Glc); Glycerol 3-phosphate; Glycolate; Glycogen; Glycerol; 4-Amino-4-deoxy-L-arabinose modified core oligosaccharide lipid A (G. metallireducens, variant 1); Guanine; Hydrogen sulfide; Protoheme; L-Histidine; 4-Hydroxyphenylacetate; Hydroquinone; Hypoxanthine; Taurine; L-Isoleucine; Indole; Myo-Inositol; Isethionic acid; KDO(2)-lipid IV(A); Lactose; L-Cysteate; KDO(2)-lipid (A); L-Lactate; Laminaribiose; Laminarin (n=30 repeat units, beta -1,3 glc); Maltoheptaose; Maltohexaose.

Boundary reactions, extracellular space, both ways: D-Mannose; Melibiose; L-Methionine; L Methionine S oxide; L methionine R oxide; D-Mannitol; Molybdate; Methanesulfonate; Nitrous oxide; Nitrogen; Nitrite; UMP; Nitrate; Undecaprenyl diphosphate galactose-rhamnose-mannose-abequose-acetyl; Phthiocerol dimycocerosate A (Mtb); (R)-Pantothenate; Propionate (n-C3:0); Putrescine; Pyridoxamine; Pyridoxine; Sulfate; L-Tyrosine; L-Valine; Alpha-D-Ribose 5-phosphate; Raffinose; Ribitol; Spermidine; D-Ribose; L-Rhamnose; Salmochelin-S2; Salmochelin-S4-Fe-III; Salmochelin-S4; Salicin; D-Sorbitol; Shikimate; Sulfite; L Sorbose; Sulfur; Sucrose; Sulfoacetate; D-tartrate; Tetrathionate; Thymine; Trimethylamine; Trimethylamine N-oxide; Toluene; Trehalose; Thiosulfate; Undecaprenyl phosphate; Uracil; Xanthine; Xanthosine; Xylan (4 backbone units, 1 glcur side chain); D-Xylose.

Boundary reactions, cytosol, leaves the system: P-Cresol; 4-Hydroxy-benzyl alcohol; 5'-deoxyribose; Aminoacetaldehyde; Lipoate (protein bound); Molybdate; Siroheme.